Biosynthesis of ansamycins in Neisseria meningitidis
Subsystem of 487.3172 (emmamglass/ProbioticsAndWomensHealth), a genome-scale metabolic model of Neisseria meningitidis. It holds 3 reactions and 3 genes.
The model file names no subsystems; reactions are grouped by the subsystem or pathway that their identifiers have in BiGG, VMH, KEGG or MetaCyc, so a group may be only a fragment of its pathway.
The model names genes by KEGG entries, such as nmn:NMCC_1370. These are probably homologs, not this organism's own genes.

1. 1-deoxy-1-imino-D-erythrose 4-phosphate synthase (rxn38499_c), EC 2.2.1.1
   Aminofructose 6-phosphate + ribose-5-phosphate ⇌ Iminoerythrose 4-phosphate + Sedoheptulose7-phosphate  (cytosol)
   Genes: nmn:NMCC_1370

2. R09854 (rxn16695_c)
   Isobutyryl-CoA + N-desmethyl-4,5-desepoxy-maytansinol ⇌ N-demethyl--4,5-desepoxy-ansamitocin P-3 + CoA  (cytosol)
   Genes: apre:CNX65_16235

3. rxn04448 (rxn04448_c), EC 4.2.1.144
   AminoDHS → AHBA + H2O + H+  (cytosol)
   Genes: ccz:CCALI_00632

Genes: nmn:NMCC_1370, apre:CNX65_16235, ccz:CCALI_00632